One subsystem of Model Exported from COBRA Toolbox (bossben/Virginia-iGEM-2019), a genome-scale metabolic model of Escherichia coli str. K-12 substr. MG1655: 6 reactions.

Boundary reactions, cytoplasm, leaves the system: S-Adenosyl-4-methylthio-2-oxobutanoate; Oxamate; 5'-deoxyribose; Aminoacetaldehyde; P-Cresol; (2R,4S)-2-methyl-2,3,3,4-tetrahydroxytetrahydrofuran.

Subsystem: Intracellular demand